SGB_006 (petemeng/metagenomics-best-practices), a genome-scale metabolic model of an organism or community that the file does not name: subsystems with one or two reactions (part 2 of 4)

- H2O + CMP <-> ribose-5-phosphate + Cytosine in the cytosol. Cytidine-5'-monophosphate phosphoribohydrolase (EC 3.2.2.10), encoded by SGB_006__k141_35831_2.
- H2O + CMP <-> Cytosine + alpha-D-Ribose 5-phosphate in the cytosol. Cytidine-5'-monophosphate phosphoribohydrolase (EC 3.2.2.10), encoded by SGB_006__k141_35831_2.
Subsystem: arginomycin biosynthesis

- H2O + CMP <-> ribose-5-phosphate + Cytosine in the cytosol. Cytidine-5'-monophosphate phosphoribohydrolase (EC 3.2.2.10), encoded by SGB_006__k141_35831_2.
- H2O + CMP <-> Cytosine + alpha-D-Ribose 5-phosphate in the cytosol. Cytidine-5'-monophosphate phosphoribohydrolase (EC 3.2.2.10), encoded by SGB_006__k141_35831_2.
Subsystem: blasticidin S biosynthesis

- NAD + Formate -> CO2 + NADH in the cytosol. Formate:NAD+ oxidoreductase (EC 1.17.1.9), encoded by SGB_006__k141_10889_4 or SGB_006__k141_12104_3 or SGB_006__k141_32671_4.
Subsystem: formate oxidation to CO2

- NAD + Formate -> CO2 + NADH in the cytosol. Formate:NAD+ oxidoreductase (EC 1.17.1.9), encoded by SGB_006__k141_10889_4 or SGB_006__k141_12104_3 or SGB_006__k141_32671_4.
Subsystem: oxalate degradation VI

- ATP + Sulfate <-> PPi + APS in the cytosol. ATP:sulfate adenylyltransferase (EC 2.7.7.4), encoded by SGB_006__k141_26974_2 and SGB_006__k141_26974_3.
- ATP + Selenate -> PPi + H+ + Adenylylselenate in the cytosol. ATP:selenate adenylyltransferase (EC 2.7.7.4), encoded by SGB_006__k141_26974_2 and SGB_006__k141_26974_3.
Subsystem: dissimilatory sulfate reduction I (to hydrogen sufide))

- ATP + Sulfate <-> PPi + APS in the cytosol. ATP:sulfate adenylyltransferase (EC 2.7.7.4), encoded by SGB_006__k141_26974_2 and SGB_006__k141_26974_3.
- ATP + Selenate -> PPi + H+ + Adenylylselenate in the cytosol. ATP:selenate adenylyltransferase (EC 2.7.7.4), encoded by SGB_006__k141_26974_2 and SGB_006__k141_26974_3.
Subsystem: sulfite oxidation III

- ATP + Sulfate <-> PPi + APS in the cytosol. ATP:sulfate adenylyltransferase (EC 2.7.7.4), encoded by SGB_006__k141_26974_2 and SGB_006__k141_26974_3.
- ATP + Selenate -> PPi + H+ + Adenylylselenate in the cytosol. ATP:selenate adenylyltransferase (EC 2.7.7.4), encoded by SGB_006__k141_26974_2 and SGB_006__k141_26974_3.
Subsystem: selenate reduction

- Riboflavin + ATP -> H+ + ADP + FMN in the cytosol. ATP:riboflavin 5'-phosphotransferase (EC 2.7.1.26), encoded by SGB_006__k141_41879_5.
- 2 H+ + NADH + FMN -> NAD + FMNH2 in the cytosol. FMNH2:NAD+ oxidoreductase (EC 1.5.1.42), no gene assigned.
Subsystem: 5,6-dimethylbenzimidazole biosynthesis I (aerobic)

- Riboflavin + ATP -> H+ + ADP + FMN in the cytosol. ATP:riboflavin 5'-phosphotransferase (EC 2.7.1.26), encoded by SGB_006__k141_41879_5.
Subsystem: roseoflavin biosynthesis

- H+ + L-Arginine -> CO2 + Agmatine in the cytosol. L-arginine carboxy-lyase (agmatine-forming) (EC 4.1.1.19), encoded by SGB_006__k141_19397_3 or SGB_006__k141_28566_1.
- H2O + 2 H+ + N-Carbamoylputrescine -> CO2 + NH3 + Putrescine in the cytosol. N-Carbamoylputrescine amidohydrolase (EC 3.5.1.53), encoded by SGB_006__k141_21752_2.
Subsystem: L-arginine degradation IV (arginine decarboxylase/agmatine deiminase pathway)

- H+ + L-Arginine -> CO2 + Agmatine in the cytosol. L-arginine carboxy-lyase (agmatine-forming) (EC 4.1.1.19), encoded by SGB_006__k141_19397_3 or SGB_006__k141_28566_1.
Subsystem: putrescine biosynthesis I

- H+ + L-Arginine -> CO2 + Agmatine in the cytosol. L-arginine carboxy-lyase (agmatine-forming) (EC 4.1.1.19), encoded by SGB_006__k141_19397_3 or SGB_006__k141_28566_1.
- H2O + 2 H+ + N-Carbamoylputrescine -> CO2 + NH3 + Putrescine in the cytosol. N-Carbamoylputrescine amidohydrolase (EC 3.5.1.53), encoded by SGB_006__k141_21752_2.
Subsystem: putrescine biosynthesis II

- H+ + L-Arginine -> CO2 + Agmatine in the cytosol. L-arginine carboxy-lyase (agmatine-forming) (EC 4.1.1.19), encoded by SGB_006__k141_19397_3 or SGB_006__k141_28566_1.
Subsystem: spermidine biosynthesis III

- H+ + L-Arginine -> CO2 + Agmatine in the cytosol. L-arginine carboxy-lyase (agmatine-forming) (EC 4.1.1.19), encoded by SGB_006__k141_19397_3 or SGB_006__k141_28566_1.
Subsystem: arginine dependent acid resistance

- H+ + L-Arginine -> CO2 + Agmatine in the cytosol. L-arginine carboxy-lyase (agmatine-forming) (EC 4.1.1.19), encoded by SGB_006__k141_19397_3 or SGB_006__k141_28566_1.
Subsystem: L-arginine degradation III (arginine decarboxylase/agmatinase pathway)

- Acetyl-CoA + L-Serine -> CoA + O-Acetyl-L-serine in the cytosol. acetyl-CoA:L-serine O-acetyltransferase (EC 2.3.1.30), encoded by SGB_006__k141_44024_3.
Subsystem: D-cycloserine biosynthesis

- H2O + NAD + Formaldehyde -> 2 H+ + NADH + Formate in the cytosol. Formaldehyde:NAD+ oxidoreductase (EC 1.2.1.46), encoded by SGB_006__k141_37182_3 or SGB_006__k141_39141_5.
Subsystem: formaldehyde oxidation IV (thiol-independent)

- H+ + ATP + Thiamine phosphate -> TPP + ADP in the cytosol. ATP:thiamin-phosphate phosphotransferase (EC 2.7.4.16), encoded by SGB_006__k141_21668_2.
Subsystem: thiamine salvage I

- H+ + Ornithine -> CO2 + Putrescine in the cytosol. L-ornithine carboxy-lyase (putrescine-forming) (EC 4.1.1.17), encoded by SGB_006__k141_19027_1 or SGB_006__k141_19397_3.
Subsystem: putrescine biosynthesis III

- 2-Oxoglutarate + L-Phenylalanine <-> L-Glutamate + Phenylpyruvate in the cytosol. L-Phenylalanine:2-oxoglutarate aminotransferase (EC 2.6.1.1), encoded by SGB_006__k141_36432_2 or SGB_006__k141_54292_2.
Subsystem: L-homophenylalanine biosynthesis

- L-Phenylalanine -> NH3 + (E)-Cinnamate in the cytosol. L-phenylalanine ammonia-lyase (trans-cinnamate-forming) (EC 4.3.1.23, 4.3.1.25), encoded by SGB_006__k141_32671_2 or SGB_006__k141_4386_2.
- L-Tyrosine -> NH3 + 4-Coumarate in the cytosol. L-tyrosine ammonia-lyase (trans-p-hydroxycinnamate-forming) (EC 4.3.1.23, 4.3.1.25), encoded by SGB_006__k141_32671_2 or SGB_006__k141_4386_2.
Subsystem: trans-cinnamoyl-CoA biosynthesis

- NAD + L-Lactate <-> H+ + Pyruvate + NADH in the cytosol. (S)-Lactate:NAD+ oxidoreductase (EC 1.1.1.27), encoded by SGB_006__k141_8328_4.
- NAD + 3-Mercaptolactate <-> H+ + NADH + Mercaptopyruvate in the cytosol. 3-Mercaptolactate:NAD+ oxidoreductase (EC 1.1.1.27), encoded by SGB_006__k141_8328_4.
Subsystem: pyruvate fermentation to lactate

- NAD + D-Lactate <-> H+ + Pyruvate + NADH in the cytosol. (R)-Lactate:NAD+ oxidoreductase (EC 1.1.1.28), encoded by SGB_006__k141_19500_2.
Subsystem: vancomycin resistance I

- NAD + D-Lactate <-> H+ + Pyruvate + NADH in the cytosol. (R)-Lactate:NAD+ oxidoreductase (EC 1.1.1.28), encoded by SGB_006__k141_19500_2.
Subsystem: PWY-8274

- H2O + NAD + 4-Oxobutanoate -> 2 H+ + NADH + Succinate in the cytosol. Succinate-semialdehyde:NAD+ oxidoreductase (EC 1.2.1.16), encoded by SGB_006__k141_14579_1 or SGB_006__k141_37182_3 or SGB_006__k141_39141_5 or SGB_006__k141_42288_2 or SGB_006__k141_51712_1 or SGB_006__k141_51712_3.
Subsystem: 4-aminobutanoate degradation I

- H2O + NAD + 4-Oxobutanoate -> 2 H+ + NADH + Succinate in the cytosol. Succinate-semialdehyde:NAD+ oxidoreductase (EC 1.2.1.16), encoded by SGB_006__k141_14579_1 or SGB_006__k141_37182_3 or SGB_006__k141_39141_5 or SGB_006__k141_42288_2 or SGB_006__k141_51712_1 or SGB_006__k141_51712_3.
Subsystem: N-methylpyrrolidone degradation

- H2O + NADP + 4-Oxobutanoate -> 2 H+ + NADPH + Succinate in the cytosol. Succinate-semialdehyde:NADP+ oxidoreductase (EC 1.2.1.16), encoded by SGB_006__k141_14579_1 or SGB_006__k141_37182_3 or SGB_006__k141_39141_5 or SGB_006__k141_42288_2 or SGB_006__k141_51712_1 or SGB_006__k141_51712_3.
- H2O + NAD + 5-Carboxymethyl-2-hydroxymuconic semialdehyde <-> 2 H+ + NADH + 5-Carboxymethyl-2-hydroxymuconate in the cytosol. 5-carboxymethyl-2-hydroxymuconic-semialdehyde:NAD+ oxidoreductase (EC 1.2.1.60), encoded by SGB_006__k141_14579_1 or SGB_006__k141_37182_3 or SGB_006__k141_39141_5 or SGB_006__k141_42288_2 or SGB_006__k141_51712_1 or SGB_006__k141_51712_3.
Subsystem: 4-hydroxyphenylacetate degradation

- H2O + NADP + 4-Oxobutanoate -> 2 H+ + NADPH + Succinate in the cytosol. Succinate-semialdehyde:NADP+ oxidoreductase (EC 1.2.1.16), encoded by SGB_006__k141_14579_1 or SGB_006__k141_37182_3 or SGB_006__k141_39141_5 or SGB_006__k141_42288_2 or SGB_006__k141_51712_1 or SGB_006__k141_51712_3.
Subsystem: nicotine degradation I (pyridine pathway)

- H2O + NADP + 4-Oxobutanoate -> 2 H+ + NADPH + Succinate in the cytosol. Succinate-semialdehyde:NADP+ oxidoreductase (EC 1.2.1.16), encoded by SGB_006__k141_14579_1 or SGB_006__k141_37182_3 or SGB_006__k141_39141_5 or SGB_006__k141_42288_2 or SGB_006__k141_51712_1 or SGB_006__k141_51712_3.
Subsystem: 4-aminobutanoate degradation II

- H2O + NADP + 4-Oxobutanoate -> 2 H+ + NADPH + Succinate in the cytosol. Succinate-semialdehyde:NADP+ oxidoreductase (EC 1.2.1.16), encoded by SGB_006__k141_14579_1 or SGB_006__k141_37182_3 or SGB_006__k141_39141_5 or SGB_006__k141_42288_2 or SGB_006__k141_51712_1 or SGB_006__k141_51712_3.
Subsystem: nicotine degradation II (pyrrolidine pathway)

- ATP + H2CO3 + Acetyl-CoA -> Phosphate + H+ + ADP + Malonyl-CoA in the cytosol. Acetyl-CoA:carbon-dioxide ligase (ADP-forming) (EC 6.4.1.2), encoded by (SGB_006__k141_31163_2 or SGB_006__k141_31163_4 or SGB_006__k141_6766_1) and SGB_006__k141_901_4.
Subsystem: jadomycin biosynthesis

- L-Threonine -> Acetaldehyde + Glycine in the cytosol. L-threonine acetaldehyde-lyase (glycine-forming) (EC 4.1.2.48, 4.1.2.5), encoded by SGB_006__k141_13034_1.
- L-Allothreonine <-> Acetaldehyde + Glycine in the cytosol. L-Allothreonine acetaldehyde-lyase (EC 4.1.2.48, 4.1.2.5), encoded by SGB_006__k141_13034_1.
Subsystem: glycine biosynthesis IV

- ATP + H2CO3 + Urea -> Phosphate + H+ + ADP + Allophanate in the cytosol. Urea:carbon-dioxide ligase (ADP-forming) (EC 6.3.4.6), encoded by SGB_006__k141_19014_30 or SGB_006__k141_31163_4 or SGB_006__k141_6766_1.
- H2O + CO2 + ATP + Urea -> Phosphate + 2 H+ + ADP + Allophanate in the cytosol. Urea carboxylase (EC 6.3.4.6), encoded by SGB_006__k141_19014_30 or SGB_006__k141_31163_4 or SGB_006__k141_6766_1.
Subsystem: urea degradation I

- CoA + 3-Oxoadipyl-CoA -> Acetyl-CoA + Succinyl-CoA in the cytosol. Succinyl-CoA:acetyl-CoA C-acyltransferase (EC 2.3.1.16, 2.3.1.9), encoded by SGB_006__k141_11531_14 or SGB_006__k141_28421_6 or SGB_006__k141_57097_2.
Subsystem: 3-oxoadipate degradation

- CoA + 3-Oxoadipyl-CoA -> Acetyl-CoA + Succinyl-CoA in the cytosol. Succinyl-CoA:acetyl-CoA C-acyltransferase (EC 2.3.1.16, 2.3.1.9), encoded by SGB_006__k141_11531_14 or SGB_006__k141_28421_6 or SGB_006__k141_57097_2.
Subsystem: 4-methylcatechol degradation (ortho cleavage)

- ATP + Glycerol -> H+ + ADP + Glycerol-3-phosphate in the cytosol. ATP:glycerol 3-phosphotransferase (EC 2.7.1.30), encoded by SGB_006__k141_22029_2.
Subsystem: glycerol degradation I

- 2-Oxoglutarate + L-Cysteine <-> L-Glutamate + Mercaptopyruvate in the cytosol. L-Cysteine:2-oxoglutarate aminotransferase (EC 2.6.1.1), encoded by SGB_006__k141_36432_2 or SGB_006__k141_54292_2.
Subsystem: L-cysteine degradation III

- H2O + Cys-Gly -> Glycine + L-Cysteine in the cytosol. L-cysteinylglycine dipeptidase (EC 3.4.11.1), encoded by SGB_006__k141_29594_6 or SGB_006__k141_53197_7 or SGB_006__k141_9822_5.
- H2O + R-S-Cysteinylglycine <-> H+ + Glycine + R-S-Alanine in the cytosol. rxn12003 (EC 3.4.11.1), encoded by SGB_006__k141_29594_6 or SGB_006__k141_53197_7.
Subsystem: PWY3

- H2O + Glycine + 5-10-Methylenetetrahydrofolate <-> L-Serine + Tetrahydrofolate in the cytosol. 5,10-Methylenetetrahydrofolate:glycine hydroxymethyltransferase (EC 2.1.2.1), encoded by SGB_006__k141_50114_1.
- L-Serine + H4MPT -> H2O + Glycine + 5,10-Methylenetetrahydromethanopterin in the cytosol. 5,10-methylenetetrahydromethanopterin:glycine hydroxymethyltransferase (EC 2.1.2.1), encoded by SGB_006__k141_50114_1. Closed in the default model.
Subsystem: glycine biosynthesis I

- PRPP + Uracil -> PPi + H+ + UMP in the cytosol. UMP:diphosphate phospho-alpha-D-ribosyltransferase (EC 2.4.2.9), encoded by SGB_006__k141_48179_7.
Subsystem: pyrimidine nucleobases salvage I

- ATP + CoA + Anthranilate -> PPi + AMP + Anthranilyl-CoA in the cytosol. Anthranilate:CoA ligase (AMP-forming) (EC 6.2.1.32), encoded by SGB_006__k141_30010_7.
- ATP + CoA + N-Methylanthranilate -> PPi + AMP + N-Methylanthraniloyl-CoA in the cytosol. N-Methylanthranilate:CoA ligase (AMP-forming) (EC 6.2.1.32), encoded by SGB_006__k141_30010_7.
Subsystem: anthranilate degradation III (anaerobic)

- ATP + CoA + Anthranilate -> PPi + AMP + Anthranilyl-CoA in the cytosol. Anthranilate:CoA ligase (AMP-forming) (EC 6.2.1.32), encoded by SGB_006__k141_30010_7.
- ATP + CoA + N-Methylanthranilate -> PPi + AMP + N-Methylanthraniloyl-CoA in the cytosol. N-Methylanthranilate:CoA ligase (AMP-forming) (EC 6.2.1.32), encoded by SGB_006__k141_30010_7.
Subsystem: 2-heptyl-3-hydroxy-4(1H)-quinolone biosynthesis

- ATP + CoA + Anthranilate -> PPi + AMP + Anthranilyl-CoA in the cytosol. Anthranilate:CoA ligase (AMP-forming) (EC 6.2.1.32), encoded by SGB_006__k141_30010_7.
- ATP + CoA + N-Methylanthranilate -> PPi + AMP + N-Methylanthraniloyl-CoA in the cytosol. N-Methylanthranilate:CoA ligase (AMP-forming) (EC 6.2.1.32), encoded by SGB_006__k141_30010_7.
Subsystem: 4-hydroxy-2(1H)-quinolone biosynthesis

- ATP + CoA + Anthranilate -> PPi + AMP + Anthranilyl-CoA in the cytosol. Anthranilate:CoA ligase (AMP-forming) (EC 6.2.1.32), encoded by SGB_006__k141_30010_7.
- ATP + CoA + N-Methylanthranilate -> PPi + AMP + N-Methylanthraniloyl-CoA in the cytosol. N-Methylanthranilate:CoA ligase (AMP-forming) (EC 6.2.1.32), encoded by SGB_006__k141_30010_7.
Subsystem: aurachin RE biosynthesis

- ATP + CoA + Anthranilate -> PPi + AMP + Anthranilyl-CoA in the cytosol. Anthranilate:CoA ligase (AMP-forming) (EC 6.2.1.32), encoded by SGB_006__k141_30010_7.
- ATP + CoA + N-Methylanthranilate -> PPi + AMP + N-Methylanthraniloyl-CoA in the cytosol. N-Methylanthranilate:CoA ligase (AMP-forming) (EC 6.2.1.32), encoded by SGB_006__k141_30010_7.
Subsystem: aurachin A, B, C and D biosynthesis

- NAD + Glycerol <-> H+ + NADH + Glycerone in the cytosol. glycerol:NAD+ 2-oxidoreductase (EC 1.1.1.6), encoded by SGB_006__k141_39141_3 or SGB_006__k141_42288_3.
Subsystem: glycerol degradation V

- NAD + Glycerol <-> H+ + NADH + Glycerone in the cytosol. glycerol:NAD+ 2-oxidoreductase (EC 1.1.1.6), encoded by SGB_006__k141_39141_3 or SGB_006__k141_42288_3.
Subsystem: glycerol degradation II

- NAD + Glycerol <-> H+ + NADH + D-Glyceraldehyde in the cytosol. Glycerol:NAD+ oxidoreductase (EC 1.1.1.1), encoded by SGB_006__k141_11288_1 or SGB_006__k141_39141_3 or SGB_006__k141_8422_6.
Subsystem: cytidine-5'-diphosphate-glycerol biosynthesis

- ATP + ribose-5-phosphate -> H+ + AMP + PRPP in the cytosol. ATP:D-ribose-5-phosphate diphosphotransferase (EC 2.7.6.1), encoded by SGB_006__k141_10538_3.
- ATP + alpha-D-Ribose 5-phosphate -> H+ + AMP + PRPP in the cytosol. ATP:D-ribose-5-phosphate diphosphotransferase (EC 2.7.6.1), encoded by SGB_006__k141_10538_3.
Subsystem: PRPP biosynthesis

- ATP + D-Ribose -> H+ + ADP + ribose-5-phosphate in the cytosol. ATP:D-ribose 5-phosphotransferase (EC 2.7.1.15), encoded by SGB_006__k141_26302_2.
- ATP + Thyminose -> H+ + ADP + deoxyribose-5-phosphate in the cytosol. Deoxyribokinase (EC 2.7.1.15), no gene assigned.
Subsystem: ribose phosphorylation

- ribose-5-phosphate <-> D-Ribulose5-phosphate in the cytosol. D-ribose-5-phosphate aldose-ketose-isomerase (EC 5.3.1.6), encoded by SGB_006__k141_11662_2 or SGB_006__k141_39600_1.
- alpha-D-Ribose 5-phosphate <-> D-Ribulose5-phosphate in the cytosol. D-ribose-5-phosphate aldose-ketose-isomerase (EC 5.3.1.6), encoded by SGB_006__k141_11662_2 or SGB_006__k141_39600_1.
Subsystem: RIB5PISOM-RXN-PWY

- Phosphate + NAD + Glyceraldehyde3-phosphate <-> H+ + NADH + 1,3-Bisphospho-D-glycerate in the cytosol. D-Glyceraldehyde-3-phosphate:NAD+ oxidoreductase(phosphorylating) (EC 1.2.1.12), encoded by SGB_006__k141_47275_2 or SGB_006__k141_47463_2 or SGB_006__k141_50291_2 or SGB_006__k141_56210_2.
- H+ + NADPH + 1,3-Bisphospho-D-glycerate -> Phosphate + NADP + Glyceraldehyde3-phosphate in the cytosol. D-Glyceraldehyde-3-phosphate:NADP+ oxidoreductase(phosphorylating) (EC 1.2.1.13), encoded by SGB_006__k141_47275_2 or SGB_006__k141_47463_2 or SGB_006__k141_50291_2 or SGB_006__k141_56210_2.
Subsystem: GAPDHSYNEC-RXN-PWY

- 2-Dehydro-3-deoxy-D-galactonate 6-phosphate <-> Pyruvate + Glyceraldehyde3-phosphate in the cytosol. 2-dehydro-3-deoxy-D-galactonate-6-phosphate D-glyceraldehyde-3-phosphate-lyase (pyruvate-forming) (EC 4.1.2.55, 4.1.2.14), encoded by SGB_006__k141_41651_2.
- D-Galactonate -> H2O + 2-Dehydro-3-deoxy-D-galactonate in the cytosol. D-Galactonate hydro-lyase (EC 4.2.1.140, 4.2.1.6), encoded by SGB_006__k141_46471_1.
Subsystem: D-galactonate degradation

- 2-Dehydro-3-deoxy-D-galactonate 6-phosphate <-> Pyruvate + Glyceraldehyde3-phosphate in the cytosol. 2-dehydro-3-deoxy-D-galactonate-6-phosphate D-glyceraldehyde-3-phosphate-lyase (pyruvate-forming) (EC 4.1.2.55, 4.1.2.14), encoded by SGB_006__k141_41651_2.
Subsystem: L-glucose degradation

- PRPP + Anthranilate -> PPi + H+ + N-5-phosphoribosyl-anthranilate in the cytosol. N-(5-Phospho-D-ribosyl)anthranilate:pyrophosphate phosphoribosyl-transferase (EC 2.4.2.18), encoded by SGB_006__k141_44956_17 or SGB_006__k141_6062_2.
- Indoleglycerol phosphate <-> Glyceraldehyde3-phosphate + indol in the cytosol. (1S,2R)-1-C-(indol-3-yl)glycerol 3-phosphate D-glyceraldehyde-3-phosphate-lyase (EC 4.1.2.8), encoded by SGB_006__k141_26425_2 or SGB_006__k141_43515_1.
Subsystem: L-tryptophan biosynthesis

- PRPP + Anthranilate -> PPi + H+ + N-5-phosphoribosyl-anthranilate in the cytosol. N-(5-Phospho-D-ribosyl)anthranilate:pyrophosphate phosphoribosyl-transferase (EC 2.4.2.18), encoded by SGB_006__k141_44956_17 or SGB_006__k141_6062_2.
- Indoleglycerol phosphate <-> Glyceraldehyde3-phosphate + indol in the cytosol. (1S,2R)-1-C-(indol-3-yl)glycerol 3-phosphate D-glyceraldehyde-3-phosphate-lyase (EC 4.1.2.8), encoded by SGB_006__k141_26425_2 or SGB_006__k141_43515_1.
Subsystem: TRPSYN-PWY2

- H2O + LACT -> D-Glucose + Galactose in the cytosol. Lactose galactohydrolase (EC 3.2.1.23), encoded by SGB_006__k141_2085_12.
- H2O + LACT -> Galactose + ALPHA-D-GLUCOSE in the cytosol. Lactose galactohydrolase (EC 3.2.1.23), encoded by SGB_006__k141_2085_12.
Subsystem: lactose degradation III

- L-Ascorbate + Oxidized glutathione -> 2 GSH + Dehydroascorbate in the cytosol. Glutathione:dehydroascorbate oxidoreductase (EC 1.8.5.1), encoded by SGB_006__k141_7426_3.
Subsystem: ascorbate glutathione cycle

- ATP + Inosine -> H+ + ADP + IMP in the cytosol. ATP:inosine 5'-phosphotransferase (EC 2.7.1.73), encoded by SGB_006__k141_50329_4.
- ATP + Guanosine -> H+ + ADP + GMP in the cytosol. ATP:guanosine 5'-phosphotransferase (EC 2.7.1.73), encoded by SGB_006__k141_50329_4.
Subsystem: guanine and guanosine salvage III

- L-Histidine -> NH3 + Urocanate in the cytosol. L-histidine ammonia-lyase (urocanate-forming) (EC 4.3.1.3), encoded by SGB_006__k141_32671_2 or SGB_006__k141_4386_2.
Subsystem: L-histidine degradation I

- L-Histidine -> NH3 + Urocanate in the cytosol. L-histidine ammonia-lyase (urocanate-forming) (EC 4.3.1.3), encoded by SGB_006__k141_32671_2 or SGB_006__k141_4386_2.
Subsystem: L-histidine degradation II

- Acetate + Butyryl-CoA <-> Acetyl-CoA + Butyrate in the cytosol. Butanoyl-CoA:acetate CoA-transferase (EC 2.8.3.8), encoded by SGB_006__k141_31163_6 and SGB_006__k141_31163_7.
Subsystem: AC-BUT-COATRANS

- H2O + NADP + p-Hydroxybenzaldehyde <-> 2 H+ + NADPH + 4-Hydroxybenzoate in the cytosol. 4-Hydroxybenzaldehyde:NADP+ oxidoreductase (EC 1.2.1.96), encoded by SGB_006__k141_14579_1 or SGB_006__k141_28413_9 or SGB_006__k141_37182_3 or SGB_006__k141_39141_5 or SGB_006__k141_42288_2 or SGB_006__k141_51712_3.
Subsystem: 4-methylphenol degradation to protocatechuate

- Chorismate -> Pyruvate + 4-Hydroxybenzoate in the cytosol. chorismate pyruvate-lyase (4-hydroxybenzoate-forming) (EC 4.1.3.40), encoded by SGB_006__k141_52932_2.
Subsystem: 4-hydroxybenzoate biosynthesis II (bacteria)

- Chorismate -> Pyruvate + 4-Hydroxybenzoate in the cytosol. chorismate pyruvate-lyase (4-hydroxybenzoate-forming) (EC 4.1.3.40), encoded by SGB_006__k141_52932_2.
- Dihydroneopterin -> Glycolaldehyde + 6-hydroxymethyl dihydropterin in the cytosol. 2-amino-4-hydroxy-6-(D-erythro-1,2,3-trihydroxypropyl)-7,8-dihydropteridine glycolaldehyde-lyase (EC 4.1.2.25), no gene assigned.
Subsystem: tetrahydromethanopterin biosynthesis

- Chorismate -> Pyruvate + 4-Hydroxybenzoate in the cytosol. chorismate pyruvate-lyase (4-hydroxybenzoate-forming) (EC 4.1.3.40), encoded by SGB_006__k141_52932_2.
Subsystem: phenolphthiocerol biosynthesis

- Chorismate -> Pyruvate + 4-Hydroxybenzoate in the cytosol. chorismate pyruvate-lyase (4-hydroxybenzoate-forming) (EC 4.1.3.40), encoded by SGB_006__k141_52932_2.
Subsystem: p-HBAD biosynthesis

- Chorismate -> Pyruvate + 4-Hydroxybenzoate in the cytosol. chorismate pyruvate-lyase (4-hydroxybenzoate-forming) (EC 4.1.3.40), encoded by SGB_006__k141_52932_2.
Subsystem: polybrominated phenols biosynthesis

- Chorismate -> Pyruvate + 4-Hydroxybenzoate in the cytosol. chorismate pyruvate-lyase (4-hydroxybenzoate-forming) (EC 4.1.3.40), encoded by SGB_006__k141_52932_2.
Subsystem: polybrominated dihydroxylated diphenyl ethers biosynthesis

- Chorismate -> Pyruvate + 4-Hydroxybenzoate in the cytosol. chorismate pyruvate-lyase (4-hydroxybenzoate-forming) (EC 4.1.3.40), encoded by SGB_006__k141_52932_2.
Subsystem: spongiadioxin C biosynthesis

- ATP + D-Mannose -> H+ + ADP + D-mannose-6-phosphate in the cytosol. ATP:D-mannose 6-phosphotransferase (EC 2.7.1.7), no gene assigned.
Subsystem: CMP-2-keto-3-deoxy-D-glycero-D-galacto-nononate biosynthesis

- ATP + D-Mannose -> H+ + ADP + D-mannose-6-phosphate in the cytosol. ATP:D-mannose 6-phosphotransferase (EC 2.7.1.7), no gene assigned.
Subsystem: PWY3O-1743

- 2,3-Dimethylmalate <-> Pyruvate + Propionate in the cytosol. 2,3-Dimethylmalate pyruvate-lyase (EC 4.1.3.32), encoded by SGB_006__k141_29784_2.
- (2R,3S)-2,3-Dimethylmalate <-> Pyruvate + Propionate in the cytosol. 2,3-Dimethylmalate pyruvate-lyase (EC 4.1.3.32), encoded by SGB_006__k141_29784_2.
Subsystem: nicotinate degradation III

- HMG-CoA -> Acetyl-CoA + Acetoacetate in the cytosol. (S)-3-hydroxy-3-methylglutaryl-CoA acetoacetate-lyase (acetyl-CoA-forming) (EC 4.1.3.4), encoded by SGB_006__k141_31163_5.
- 3-Hydroxy-3-(4-methylpent-3-en-1-yl)glutaryl-CoA <-> Acetate + 7-Methyl-3-oxo-6-octenoyl-CoA in the cytosol. 3-hydroxy-3-(4-methylpent-3-en-1-yl)glutaryl-CoA acetate-lyase (7-methyl-3-oxooct-6-enoyl-CoA-forming) (EC 4.1.3.4), encoded by SGB_006__k141_31163_5.
Subsystem: mevalonate degradation

- UDPglucuronate <-> UDPgalacturonate in the cytosol. UDPglucuronate 4-epimerase (EC 5.1.3.6), encoded by SGB_006__k141_25713_3.
Subsystem: UDP-alpha-D-galacturonate biosynthesis I (from UDP-D-glucuronate)

- Carbamoylphosphate + Ornithine -> Phosphate + H+ + Citrulline in the cytosol. Carbamoyl-phosphate:L-ornithine carbamoyltransferase (EC 2.1.3.3), encoded by SGB_006__k141_45794_4.
Subsystem: ARGDEGRAD-PWY2

- Carbamoylphosphate + Ornithine -> Phosphate + H+ + Citrulline in the cytosol. Carbamoyl-phosphate:L-ornithine carbamoyltransferase (EC 2.1.3.3), encoded by SGB_006__k141_45794_4.
Subsystem: L-citrulline degradation

- Phosphate + 5-Methylthioadenosine <-> Adenine + methylthioribose-1-phosphate in the cytosol. S-methyl-5'-thioadenosine:phosphate S-methyl-5-thio-alpha-D-ribosyl-transferase (EC 2.4.2.28), encoded by SGB_006__k141_15312_1.
- Phosphate + 5'-Deoxyadenosine -> Adenine + 5-Deoxyribose-1-phosphate in the cytosol. 5-deoxyadenosine phosphorylase (EC 2.4.2.28), encoded by SGB_006__k141_15312_1.
Subsystem: S-methyl-5'-thioadenosine degradation II

- Phosphate + 5-Methylthioadenosine <-> Adenine + methylthioribose-1-phosphate in the cytosol. S-methyl-5'-thioadenosine:phosphate S-methyl-5-thio-alpha-D-ribosyl-transferase (EC 2.4.2.28), encoded by SGB_006__k141_15312_1.
- Phosphate + 5'-Deoxyadenosine -> Adenine + 5-Deoxyribose-1-phosphate in the cytosol. 5-deoxyadenosine phosphorylase (EC 2.4.2.28), encoded by SGB_006__k141_15312_1.
Subsystem: 5'-deoxyadenosine degradation I

- ATP + CoA + Benzoate -> PPi + H+ + AMP + Benzoyl-CoA in the cytosol. Benzoate:CoA ligase (AMP-forming) (EC 6.2.1.25), encoded by SGB_006__k141_30010_7.
Subsystem: benzoate degradation II (aerobic and anaerobic)

- NAD + L-Threonine -> H+ + NADH + L-2-Amino-acetoacetate in the cytosol. L-Threonine:NAD+ oxidoreductase (EC 1.1.1.103), encoded by SGB_006__k141_25822_1 or SGB_006__k141_39141_3.
- NAD + 1-Aminopropan-2-ol <-> H+ + NADH + Aminoacetone in the cytosol. (R)-1-Aminopropan-2-ol:NAD+ oxidoreductase (EC 1.1.1.75), encoded by SGB_006__k141_42288_3.
Subsystem: aminopropanol phosphate biosynthesis II

- NAD + L-Threonine -> H+ + NADH + L-2-Amino-acetoacetate in the cytosol. L-Threonine:NAD+ oxidoreductase (EC 1.1.1.103), encoded by SGB_006__k141_25822_1 or SGB_006__k141_39141_3.
Subsystem: L-threonine degradation III (to methylglyoxal)

- UDP-L-arabinose <-> UDP-xylose in the cytosol. UDP-L-arabinose 4-epimerase (EC 5.1.3.5), encoded by SGB_006__k141_19013_2 or SGB_006__k141_31911_3.
Subsystem: UDP-beta-L-arabinose biosynthesis I (from UDP-alpha-D-xylose)

- ATP + 2,3-Dihydroxybenzoate -> PPi + (2,3-Dihydroxybenzoyl)adenylate in the cytosol. ATP:2,3-dihydroxybenzoate adenylyltransferase (EC 2.7.7.58), encoded by SGB_006__k141_46508_5.
Subsystem: acinetobactin biosynthesis

- ATP + 2,3-Dihydroxybenzoate -> PPi + (2,3-Dihydroxybenzoyl)adenylate in the cytosol. ATP:2,3-dihydroxybenzoate adenylyltransferase (EC 2.7.7.58), encoded by SGB_006__k141_46508_5.
Subsystem: anguibactin biosynthesis

- ATP + 2,3-Dihydroxybenzoate -> PPi + (2,3-Dihydroxybenzoyl)adenylate in the cytosol. ATP:2,3-dihydroxybenzoate adenylyltransferase (EC 2.7.7.58), encoded by SGB_006__k141_46508_5.
Subsystem: vanchrobactin biosynthesis

- ATP + 2,3-Dihydroxybenzoate -> PPi + (2,3-Dihydroxybenzoyl)adenylate in the cytosol. ATP:2,3-dihydroxybenzoate adenylyltransferase (EC 2.7.7.58), encoded by SGB_006__k141_46508_5.
Subsystem: myxochelin A and B biosynthesis

- D-Ribulose5-phosphate <-> D-Xylulose5-phosphate in the cytosol. D-Ribulose-5-phosphate 3-epimerase (EC 5.1.3.1), encoded by SGB_006__k141_12659_14.
- L-ribulose-5-phosphate <-> L-Xylulose 5-phosphate in the cytosol. Ribulose Phosphate 3 Epimerase (EC 5.1.3.1), encoded by SGB_006__k141_12659_14.
Subsystem: pentose phosphate pathway (partial)

- NAD + 2-keto-3-deoxygluconate <-> H+ + NADH + 2,5-Diketo-3-deoxy-D-gluconate in the cytosol. 2-Dehydro-3-deoxy-D-gluconate:NAD+ 5-oxidoreductase (EC 1.1.1.125), no gene assigned.
- NAD + 2-Deoxy-D-gluconate <-> H+ + NADH + 3-Dehydro-2-deoxy-D-gluconate in the cytosol. 2-deoxy-D-gluconate 3-dehydrogenase (EC 1.1.1.125), encoded by SGB_006__k141_18712_2 or SGB_006__k141_46471_2.
Subsystem: 2-deoxy-D-glucose 6-phosphate degradation

- D-Glucose <-> beta-D-Glucose in the cytosol. D-glucose 1-epimerase (EC 5.1.3.3), no gene assigned.
- beta D-Galactose <-> Galactose in the cytosol. aldose-1-epimerase (EC 5.1.3.3), no gene assigned.
Subsystem: trehalose degradation VI (periplasmic)

- H2O + 5-10-Methenyltetrahydrofolate <-> H+ + 10-Formyltetrahydrofolate in the cytosol. 5,10-Methenyltetrahydrofolate 5-hydrolase(decyclizing) (EC 3.5.4.9), encoded by SGB_006__k141_954_12.
- 10-Formyltetrahydrofolate + GAR <-> H+ + Tetrahydrofolate + N-Formyl-GAR in the cytosol. 10-Formyltetrahydrofolate:5'-phosphoribosylglycinamide formyltransferase (EC 2.1.2.2), encoded by SGB_006__k141_48179_5.
Subsystem: tetrahydrofolate salvage from 5,10-methenyltetrahydrofolate

- Isopentenyldiphosphate + DMAPP <-> PPi + H+ + Geranyldiphosphate in the cytosol. Dimethylallyl-diphosphate:isopentenyl-diphosphate (EC 2.5.1.1), encoded by SGB_006__k141_11179_4.
Subsystem: geranyl diphosphate biosynthesis

- Isopentenyldiphosphate + DMAPP <-> PPi + H+ + Geranyldiphosphate in the cytosol. Dimethylallyl-diphosphate:isopentenyl-diphosphate (EC 2.5.1.1), encoded by SGB_006__k141_11179_4.
- Isopentenyldiphosphate + Geranyldiphosphate -> PPi + H+ + Farnesyldiphosphate in the cytosol. Geranyl-diphosphate:isopentenyl-diphosphate geranyltrans-transferase (EC 2.5.1.10), encoded by SGB_006__k141_11179_4.
Subsystem: trans, trans-farnesyl diphosphate biosynthesis

- H+ + L-Cysteate -> CO2 + Taurine in the cytosol. 3-Sulfo-L-alanine carboxy-lyase (taurine-forming) (EC 4.1.1.29), encoded by SGB_006__k141_7926_9.
Subsystem: taurine biosynthesis I

- H+ + L-Cysteate -> CO2 + Taurine in the cytosol. 3-Sulfo-L-alanine carboxy-lyase (taurine-forming) (EC 4.1.1.29), encoded by SGB_006__k141_7926_9.
Subsystem: L-glutamate degradation IX (via 4-aminobutanoate)

- 2-Oxoglutarate + Taurine -> L-Glutamate + Sulfoacetaldehyde in the cytosol. Taurine:2-oxoglutarate aminotransferase (EC 2.6.1.55), encoded by SGB_006__k141_51712_2.
Subsystem: taurine degradation III